Pathway: Mycolic acid biosynthesis - Chlamydia trachomatis RC-J/943
KEGG pathway ctcj00074
Organism: Chlamydia trachomatis RC-J/943 (Prokaryotes > Bacteria > Chlamydiota > Chlamydia)
The steps and any description are KEGG's general ones. This genome's genes are matched to them by orthology.
Class: Metabolism > Lipid metabolism

Mycolic acids are alpha-alkyl, beta-hydroxy long-chain fatty acids, which are essential components of the cell walls of mycobacteria and related bacteria such as Nocardia and Rhodococcus. The structures of mycolic acids are composed of a meromycolic chain and an alpha-branch. Functional groups and carbon chain lengths vary depending on the genus, species and strain levels of bacteria. Corynebacteria also synthesize mycolic acids, called corynomycolic acids, which are shorter and less modified than mycobacterial mycolic acids. In mycobacteria, the biosynthetic pathway starts with de novo synthesis and elongation of fatty acids by FAS I and FAS II, respectively. FAS II products undergo further elongation, desaturation and modification to produce meromycolic acids, while carboxylation of very-long-chain acyl-CoA further elongated by FAS I yields carboxyacyl-CoA (alpha-branch). Mycolic beta-ketoester formed by condensation of the activated meromycolic chain and the carboxylated acyl chain, upon reduction, leads to the mature mycolate, TMM (trehalose monomycolate). Mycolyltransferase (Ag85) then catalyzes the transfer of a mycolate from TMM to the cell wall arabinogalactan and to other TMMs to form mAGP and TDM (trehalose dimycolate), respectively.

Reactions:
  Malonyl-CoA + Acyl-carrier protein => Malonyl-[acyl-carrier protein]. Malonyl-CoA + Acyl-carrier protein <=> CoA + Malonyl-[acyl-carrier protein] (R01626, EC 2.3.1.39). Catalysed by [acyl-carrier-protein] S-malonyltransferase: CTRC943_01220.
  Apo-[acyl-carrier protein] => Acyl-carrier protein. CoA + Apo-[acyl-carrier protein] <=> Adenosine 3',5'-bisphosphate + Acyl-carrier protein (R01625, EC 2.7.8.7). Catalysed by holo-[acyl-carrier protein] synthase: acpS (CTRC943_00515).

Compounds on the reference map, across all species:
Acetyl-CoA; D-Glucose; Malonyl-CoA; Acyl-carrier protein; alpha,alpha-Trehalose; Malonyl-[acyl-carrier protein]; Long-chain acyl-CoA; Apo-[acyl-carrier protein]; Long-chain acyl-[acyl-carrier protein]; Very-long-chain acyl-CoA; Glucose monomycolate; Very-long-chain alpha-carboxyacyl-CoA; Long-chain 3-oxoacyl-[acyl-carrier protein]; Long-chain (3R)-3-hydroxyacyl-[acyl-carrier protein]; Long-chain trans-2-enoyl-[acyl-carrier protein]; Very-long-chain acyl-[acyl-carrier protein]; Very-long-chain 3-oxoacyl-[acyl-carrier protein]; Very-long-chain (3R)-3-hydroxyacyl-[acyl-carrier protein]; Very-long-chain trans-2-enoyl-[acyl-carrier protein]; Ultra-long-chain mono-unsaturated acyl-[acyl-carrier protein]; Ultra-long-chain mono-unsaturated 3-oxo-fatty acyl-[acyl-carrier protein]; Ultra-long-chain mono-unsaturated (3R)-3-hydroxyacyl-[acyl-carrier protein]; Ultra-long-chain mono-unsaturated trans-2-enoyl-[acyl-carrier protein]; Ultra-long-chain di-unsaturated acyl-[acyl-carrier protein]; Ultra-long-chain di-unsaturated 3-oxo-fatty acyl-[acyl-carrier protein]; Ultra-long-chain di-unsaturated (3R)-3-hydroxyacyl-[acyl-carrier protein]; Ultra-long-chain di-unsaturated trans-2-enoyl-[acyl-carrier protein]; Meromycolic acid; Meromycoloyl-[acp Pks13]; Trehalose mycolic-beta-ketoester; Trehalose monomycolate; Trehalose dimycolate; Mycolic acid; mAGP

Related pathways:
  Fatty acid biosynthesis; Starch and sucrose metabolism
